Butanoate metabolism in an organism or community that the file does not name
Subsystem of TparvaMuguga (maureencarey/paradigm), a genome-scale metabolic model of an organism or community that the file does not name. It holds 4 reactions and 1 gene.
The model file names no subsystems; reactions are grouped by the subsystem or pathway that their identifiers have in BiGG, VMH, KEGG or MetaCyc, so a group may be only a fragment of its pathway.

- R Acetoin + NADP+ → Diacetyl + H+ + NADPH in the cytosol. Acetoin dehydrogenase, encoded by TP04_0606-t26_1-p1.
- Butanal + H+ + NADPH → 1-Butanol + NADP+ in the cytosol. Butanol synthase (NADPH) (EC 1.1.1.-), encoded by TP04_0606-t26_1-p1.
- R Acetoin + NAD+ → Diacetyl + H+ + NADH in the cytosol. Acetoin dehydrogenase (EC 1.1.1.303), encoded by TP04_0606-t26_1-p1.
- Butanal + H+ + NADH → 1-Butanol + NAD+ in the cytosol. Butanol synthase (EC 1.1.1.-), encoded by TP04_0606-t26_1-p1.